glycolysis IV (plant cytosol) in an organism or community that the file does not name
Subsystem of UTI89 (PaulineGHG/aucomana), a genome-scale metabolic model of an organism or community that the file does not name. It holds 8 reactions and 18 genes.

reaction | equation | compartment | EC | gene rule | PMID
enolase | 2-phospho-D-glycerate ⇌ H2O + phosphoenolpyruvate | cytosol | - | (UTI89_C4552) or (UTI89_C3148) or (UTI89_C1768) | -
pyruvate kinase II | H+ + phosphoenolpyruvate + ADP → pyruvate + ATP | cytosol | - | (UTI89_C1868) or (UTI89_C2058) | -
phosphoglycerate mutase 1 | 2-phospho-D-glycerate ⇌ 3-phospho-D-glycerate | cytosol | - | (UTI89_C0752) or (UTI89_C4157) or (UTI89_C5168) | -
phosphoglycerate kinase | 3-phospho-D-glycerate + ATP ⇌ 3-phospho-D-glyceroyl phosphate + ADP | cytosol | - | UTI89_C3309 | -
glyceraldehyde-3-phosphate dehydrogenase A | D-glyceraldehyde 3-phosphate + phosphate + NAD+ ⇌ H+ + 3-phospho-D-glyceroyl phosphate + NADH | cytosol | - | (UTI89_C1975) or (UTI89_C1638) | -
6-phosphofructokinase II | ATP + β-D-fructofuranose 6-phosphate → H+ + ADP + β-D-fructose 1,6-bisphosphate | cytosol | - | (UTI89_C1916) or (UTI89_C4499) | -
hypothetical protein | β-D-fructose 1,6-bisphosphate ⇌ glycerone phosphate + D-glyceraldehyde 3-phosphate | cytosol | - | (UTI89_C3308) or (UTI89_C1969) or (UTI89_C2371) or (UTI89_C4203) | -
triosephosphate isomerase | D-glyceraldehyde 3-phosphate ⇌ glycerone phosphate | cytosol | - | UTI89_C4503 | -

Genes: UTI89_C4552, UTI89_C3148, UTI89_C1768, UTI89_C0752, UTI89_C4157, UTI89_C5168, UTI89_C1916, UTI89_C4499, UTI89_C3308, UTI89_C1969, UTI89_C2371, UTI89_C4203, UTI89_C1975, UTI89_C1638, UTI89_C1868, UTI89_C2058, UTI89_C3309, UTI89_C4503